bin46.mdl (vicru93/Community-scale-metabolic-modelling-in-AD): Streptomycin biosynthesis
Organism: an organism or community that the file does not name
6 reactions and 24 genes.
The model file names no subsystems; reactions are grouped by the subsystem or pathway that their identifiers have in BiGG, VMH, KEGG or MetaCyc, so a group may be only a fragment of its pathway.

reaction | equation | compartment | EC | gene rule | PMID
dTTP:alpha-D-glucose-1-phosphate thymidylyltransferase | Glucose-1-phosphate + TTP → PPi + dTDPglucose | cytosol | 2.7.7.24 | bin46.fa_assembly.RAST.CDS.2422_mRNA and bin46.fa_assembly.RAST.CDS.2422 and bin46.fa_assembly.RAST.CDS.1794 and bin46.fa_assembly.RAST.CDS.1794_mRNA | -
dTDPglucose 4,6-hydro-lyase | dTDPglucose → H2O + dTDP-4-oxo-6-deoxy-D-glucose | cytosol | 4.2.1.46 | bin46.fa_assembly.RAST.CDS.906_mRNA and bin46.fa_assembly.RAST.CDS.906 | -
dTDP-4-dehydro-6-deoxy-D-glucose 3,5-epimerase | dTDP-4-oxo-6-deoxy-D-glucose ⇌ dTDP-4-oxo-L-rhamnose | cytosol | 5.1.3.13 | bin46.fa_assembly.RAST.CDS.1056_mRNA and bin46.fa_assembly.RAST.CDS.3605_mRNA and bin46.fa_assembly.RAST.CDS.3605 and bin46.fa_assembly.RAST.CDS.1056 | -
dTDP-6-deoxy-L-mannose:NADP+ 4-oxidoreductase | NADP + dTDP-rhamnose ⇌ NADPH + H+ + dTDP-4-oxo-L-rhamnose | cytosol | 1.1.1.133 | bin46.fa_assembly.RAST.CDS.2096_mRNA and bin46.fa_assembly.RAST.CDS.209 and bin46.fa_assembly.RAST.CDS.2096 and bin46.fa_assembly.RAST.CDS.209_mRNA | -
1D-myo-Inositol 3-phosphate phosphohydrolase | H2O + Inositol 3-phosphate → Phosphate + L-Inositol | cytosol | 3.1.3.25 | bin46.fa_assembly.RAST.CDS.1514_mRNA and bin46.fa_assembly.RAST.CDS.1514 | -
myo-Inositol:NAD+ 2-oxidoreductase | NAD + L-Inositol ⇌ NADH + H+ + 2-Inosose | cytosol | 1.1.1.18 | (bin46.fa_assembly.RAST.CDS.2132 and bin46.fa_assembly.RAST.CDS.1884_mRNA and bin46.fa_assembly.RAST.CDS.2132_mRNA and bin46.fa_assembly.RAST.CDS.1884 and bin46.fa_assembly.RAST.CDS.3405 and bin46.fa_assembly.RAST.CDS.3405_mRNA) or (bin46.fa_assembly.RAST.CDS.644_mRNA and bin46.fa_assembly.RAST.CDS.644) | -